2702.152 (emmamglass/Gardnerella_Pangenome): Thiamine metabolism
Organism: Gardnerella vaginalis
9 reactions and 8 genes.
The model file names no subsystems; reactions are grouped by the subsystem or pathway that their identifiers have in BiGG, VMH, KEGG or MetaCyc, so a group may be only a fragment of its pathway.
Gene identifiers with a prefix, such as gvh:HMPREF9231_0090, appear to be sequence matches in KEGG and can belong to other species.

1. Hydroxyethylthiazole Kinase, EC 2.7.1.50
   4-Methyl-5--2-hydroxyethyl-thiazole + ATP <-> 4-Methyl-5--2-phosphoethyl-thiazole + ADP + H+  (cytosol)
   Genes: gvh:HMPREF9231_0090 or gvh:HMPREF9231_0999

2. glycine oxidase, EC 1.4.3.19
   Glycine -> Iminoglycine + 2 H+  (cytosol)
   Genes: gvg:HMPREF0421_20253

3. Thiamin Hydrolase, EC 3.5.99.2
   Toxopyrimidine + 4-Methyl-5--2-hydroxyethyl-thiazole -> H2O + Thiamin  (cytosol)
   Genes: gvh:HMPREF9231_0569

4. Thiamine Pyrophosphokinase, EC 2.7.6.2
   ATP + Thiamin <-> AMP + TPP + H+  (cytosol)
   Genes: gvg:HMPREF0421_21167

5. Thiamin Diphosphate Phosphohydrolase, EC 3.6.1.15
   TPP + H2O <-> Phosphate + H+ + Thiamine phosphate  (cytosol)
   Genes: psuu:Psuf_007680

6. Rxnqt-4191.D, EC 3.1.3.-, 3.1.3.100, 3.1.3.2
   Thiamine phosphate + H2O -> Thiamin + Phosphate + H+  (cytosol)
   Genes: psuu:Psuf_007680

7. rxn02485
   Toxopyrimidine -> AIR  (cytosol)
   Genes: gvg:HMPREF0421_20627

8. Hydroxymethylpyrimidine Kinase (Phosphorylating), EC 2.7.1.49
   ATP + Toxopyrimidine <-> ADP + H+ + 4-Amino-5-phosphomethyl-2-methylpyrimidine  (cytosol)
   Genes: gvg:HMPREF0421_20209

9. Hydroxymethylpyrimidine Phosphokinase, EC 2.7.4.7
   4-Amino-5-phosphomethyl-2-methylpyrimidine + ATP <-> 4-Amino-2-methyl-5-diphosphomethylpyrimidine + ADP  (cytosol)
   Genes: gvg:HMPREF0421_20209

Genes: psuu:Psuf_007680, gvh:HMPREF9231_0090, gvh:HMPREF9231_0999, gvg:HMPREF0421_20253, gvh:HMPREF9231_0569, gvg:HMPREF0421_20627, gvg:HMPREF0421_21167, gvg:HMPREF0421_20209